One subsystem of GCA_900475675.1 (dienerlab/2026_strain_course), a genome-scale metabolic model of an organism or community that the file does not name: 19 reactions and 4 genes.

1. Adenosine ribohydrolase, EC 3.2.2.1
   H2O + Adenosine → Adenine + D-Ribose  (cytosol)
   Genes: LS483403_1_1175

2. Xanthosine ribohydrolase, EC 3.2.2.1
   H2O + Xanthosine ⇌ D-Ribose + XAN  (cytosol)
   Genes: LS483403_1_1175

3. N-D-ribosylpurine ribohydrolase, EC 3.2.2.1
   H2O + Nebularine ⇌ D-Ribose + Purine  (cytosol)
   Genes: LS483403_1_1175

4. N-D-ribosylpurine ribohydrolase, EC 3.2.2.1
   H2O + Nebularine ⇌ Purine + beta-D-Ribofuranose  (cytosol)
   Genes: LS483403_1_1175

5. Adenosine ribohydrolase, EC 3.2.2.1
   H2O + Adenosine ⇌ Adenine + beta-D-Ribofuranose  (cytosol)
   Genes: LS483403_1_1175

6. AMP:diphosphate phospho-D-ribosyltransferase, EC 2.4.2.7
   PRPP + Adenine → PPi + H+ + AMP  (cytosol)
   Genes: LS483403_1_15 or LS483403_1_599

7. Guanosine ribohydrolase, EC 3.2.2.1
   H2O + Guanosine ⇌ Guanine + beta-D-Ribofuranose  (cytosol)
   Genes: LS483403_1_1175

8. GMP:diphosphate 5-phospho-alpha-D-ribosyltransferase, EC 2.4.2.7
   PRPP + Guanine → PPi + H+ + GMP  (cytosol)
   Genes: LS483403_1_15 or LS483403_1_599

9. Inosine ribohydrolase, EC 3.2.2.1
   H2O + Inosine ⇌ HYXN + beta-D-Ribofuranose  (cytosol)
   Genes: LS483403_1_1175

10. IMP:diphosphate phospho-D-ribosyltransferase, EC 2.4.2.8
   PRPP + HYXN → PPi + H+ + IMP  (cytosol)
   Genes: LS483403_1_15

11. Xanthosine ribohydrolase, EC 3.2.2.1
   H2O + Xanthosine ⇌ XAN + beta-D-Ribofuranose  (cytosol)
   Genes: LS483403_1_1175

12. XMP:pyrophosphate phosphoribosyltransferase, EC 2.4.2.8
   PRPP + XAN → PPi + H+ + XMP  (cytosol)
   Genes: LS483403_1_15 or LS483403_1_740

13. N-Ribosylnicotinamide ribohydrolase, EC 3.2.2.1
   H2O + N-Ribosylnicotinamide → H+ + D-Ribose + Nicotinamide  (cytosol)
   Genes: LS483403_1_1175

14. Guanosine ribohydrolase, EC 3.2.2.1
   H2O + Guanosine → D-Ribose + Guanine  (cytosol)
   Genes: LS483403_1_1175

15. Inosine ribohydrolase, EC 3.2.2.1
   H2O + Inosine → D-Ribose + HYXN  (cytosol)
   Genes: LS483403_1_1175

16. 6-thioinosine 5'-monophosphate:diphosphate phospho-D-ribosyltransferase, EC 2.4.2.8
   PRPP + Mercaptopurine ⇌ PPi + 6-Thioinosine 5'-monophosphate  (cytosol)
   Genes: LS483403_1_15

17. 6-methylthiopurine 5'-monophosphate ribonucleotide:diphosphate phospho-D-ribosyltransferase, EC 2.4.2.8
   PRPP + 6-Methylmercaptopurine → PPi + 6-Methylthioinosine-5'-monophosphate  (cytosol)
   Genes: LS483403_1_15

18. 6-thioguanosine monophosphate:diphosphate phospho-D-ribosyltransferase, EC 2.4.2.8
   PRPP + Thioguanine ⇌ PPi + 6-Thioguanosine monophosphate  (cytosol)
   Genes: LS483403_1_15

19. N-ribosylnicotinamide ribohydrolase, EC 3.2.2.1
   H2O + N-Ribosylnicotinamide → H+ + Nicotinamide + beta-D-Ribofuranose  (cytosol)
   Genes: LS483403_1_1175

Subsystem: guanine and guanosine salvage II